Yoonia_vestfoldensis (zimmermann-kogadeeva-group/Practical_Metabolic_modelling): Transport, extracellular
Organism: Yoonia vestfoldensis
17 reactions and 12 genes.
The model file names no subsystems; reactions are grouped by the subsystem or pathway that their identifiers have in BiGG, VMH, KEGG or MetaCyc, so a group may be only a fragment of its pathway.

1. L arabinitol transport via passive diffusion (ABTt)
   L Arabinitol [extracellular space] ⇌ L Arabinitol [cytosol]

2. Acetaldehyde reversible transport (ACALDt)
   Acetaldehyde [extracellular space] ⇌ Acetaldehyde [cytosol]
   Genes: none (spontaneous)

3. N-acetyl-D-mannosamine transport via PTS (ACMANApts)
   N-Acetyl-D-mannosamine [extracellular space] + Phosphoenolpyruvate [cytosol] → N-Acetyl-D-mannosamine 6-phosphate [cytosol] + Pyruvate [cytosol]
   Genes: 314232_SAMN02436109_GCA_000152785_01632

4. Alanine-Sodium symporter (ALAt4)
   L-Alanine [extracellular space] + Sodium [extracellular space] → L-Alanine [cytosol] + Sodium [cytosol]
   Genes: 314232_SAMN02436109_GCA_000152785_01747

5. Biotin uptake (BTNt2i)
   Biotin [extracellular space] + H+ [extracellular space] → Biotin [cytosol] + H+ [cytosol]
   Genes: 314232_SAMN02436109_GCA_000152785_01144

6. Benzoate transport (diffusion) (BZt)
   Benzoate [extracellular space] ⇌ Benzoate [cytosol]
   Genes: none (spontaneous)

7. Choline transport via proton symport (CHLt2)
   Choline [extracellular space] + H+ [extracellular space] → Choline [cytosol] + H+ [cytosol]
   Genes: 314232_SAMN02436109_GCA_000152785_02156

8. CO2 transporter via diffusion (CO2t)
   CO2 [extracellular space] ⇌ CO2 [cytosol]
   Genes: none (spontaneous)

9. Deoxyribose transport via ABC system (DRIBabc)
   ATP [cytosol] + Deoxyribose [extracellular space] + H2O [cytosol] → ADP [cytosol] + Deoxyribose [cytosol] + H+ [cytosol] + Phosphate [cytosol]
   Genes: 314232_SAMN02436109_GCA_000152785_00452 and 314232_SAMN02436109_GCA_000152785_02888

10. Iron  II  transport (FE2t)
   Fe2+ [extracellular space] → Fe2+ [cytosol]
   Genes: 314232_SAMN02436109_GCA_000152785_01165

11. Transport of N-Formimidoyl-L-Glutamate (FORGLUt)
   N-Formimidoyl-L-glutamate [cytosol] ⇌ N-Formimidoyl-L-glutamate [extracellular space]

12. Fructose transport via PEP:Pyr PTS (f6p generating) (FRUpts2)
   D-Fructose [extracellular space] + Phosphoenolpyruvate [cytosol] → D-Fructose 6-phosphate [cytosol] + Pyruvate [cytosol]
   Genes: 314232_SAMN02436109_GCA_000152785_02588

13. H2O transport via diffusion (H2Ot)
   H2O [extracellular space] ⇌ H2O [cytosol]
   Genes: none (spontaneous)

14. Sodium proton antiporter  HNA is 11 (NAt3_1)
   H+ [extracellular space] + Sodium [cytosol] → H+ [cytosol] + Sodium [extracellular space]
   Genes: 314232_SAMN02436109_GCA_000152785_00769 or 314232_SAMN02436109_GCA_000152785_00770

15. NMN permease (NMNP)
   NMN [extracellular space] → NMN [cytosol]

16. L proline reversible transport via proton symport (PROt2r)
   H+ [extracellular space] + L-Proline [extracellular space] → H+ [cytosol] + L-Proline [cytosol]
   Genes: 314232_SAMN02436109_GCA_000152785_00430

17. Spermidine transport in via proton antiport (SPMDt3i)
   H+ [extracellular space] + Spermidine [cytosol] → H+ [cytosol] + Spermidine [extracellular space]
   Genes: 314232_SAMN02436109_GCA_000152785_00210